# Fatty acid degradation - Bacillus velezensis AS43.3
KEGG pathway bamp00071
Organism: Bacillus velezensis AS43.3 (Prokaryotes > Bacteria > Bacilli > Bacillus)
Projected from a reference pathway through KEGG orthologs, so not all of it need apply to this organism.
Class: Metabolism > Lipid metabolism

beta-Oxidation (module M00087, partly present)
Step 1: Palmitoyl-CoA => trans-Hexadec-2-enoyl-CoA. Reaction R01279. No gene is listed for this step.
Step 2: trans-Hexadec-2-enoyl-CoA <=> (S)-3-Hydroxyhexadecanoyl-CoA. (S)-3-Hydroxyhexadecanoyl-CoA <=> trans-Hexadec-2-enoyl-CoA + H2O (R04738, EC 4.2.1.17). Catalysed by enoyl-CoA hydratase: B938_13230.
Step 3: (S)-3-Hydroxyhexadecanoyl-CoA <=> 3-Oxopalmitoyl-CoA. (S)-3-Hydroxyhexadecanoyl-CoA + NAD+ <=> 3-Oxopalmitoyl-CoA + NADH + H+ (R04737, EC 1.1.1.35). Catalysed by 3-hydroxyacyl-CoA dehydrogenase: B938_15330.
Step 4: 3-Oxopalmitoyl-CoA <=> Tetradecanoyl-CoA + Acetyl-CoA. Tetradecanoyl-CoA + Acetyl-CoA <=> CoA + 3-Oxopalmitoyl-CoA (R03991, EC 2.3.1.16). Catalysed by acetyl-CoA acyltransferase: B938_15325.
Step 5: Tetradecanoyl-CoA => trans-Tetradec-2-enoyl-CoA. Reaction R03990. No gene is listed for this step.
Step 6: trans-Tetradec-2-enoyl-CoA <=> (S)-3-Hydroxytetradecanoyl-CoA. (S)-3-Hydroxytetradecanoyl-CoA <=> trans-Tetradec-2-enoyl-CoA + H2O (R04740, EC 4.2.1.17). Catalysed by enoyl-CoA hydratase: B938_13230.
Step 7: (S)-3-Hydroxytetradecanoyl-CoA <=> 3-Oxotetradecanoyl-CoA. (S)-3-Hydroxytetradecanoyl-CoA + NAD+ <=> 3-Oxotetradecanoyl-CoA + NADH (R04739, EC 1.1.1.35). Catalysed by 3-hydroxyacyl-CoA dehydrogenase: B938_15330.
Step 8: 3-Oxotetradecanoyl-CoA <=> Lauroyl-CoA + Acetyl-CoA. Lauroyl-CoA + Acetyl-CoA <=> CoA + 3-Oxotetradecanoyl-CoA (R03858, EC 2.3.1.16). Catalysed by acetyl-CoA acyltransferase: B938_15325.
Step 9: Lauroyl-CoA => 2-trans-Dodecenoyl-CoA. Reaction R03857. No gene is listed for this step.
Step 10: 2-trans-Dodecenoyl-CoA <=> (S)-3-Hydroxydodecanoyl-CoA. (S)-3-Hydroxydodecanoyl-CoA <=> 2-trans-Dodecenoyl-CoA + H2O (R04170, EC 4.2.1.17). Catalysed by enoyl-CoA hydratase: B938_13230.
Step 11: (S)-3-Hydroxydodecanoyl-CoA <=> 3-Oxododecanoyl-CoA. (S)-3-Hydroxydodecanoyl-CoA + NAD+ <=> 3-Oxododecanoyl-CoA + NADH + H+ (R04741, EC 1.1.1.35). Catalysed by 3-hydroxyacyl-CoA dehydrogenase: B938_15330.
Step 12: 3-Oxododecanoyl-CoA <=> Decanoyl-CoA + Acetyl-CoA. Decanoyl-CoA + Acetyl-CoA <=> CoA + 3-Oxododecanoyl-CoA (R04742, EC 2.3.1.16). Catalysed by acetyl-CoA acyltransferase: B938_15325.
Step 13: Decanoyl-CoA => trans-Dec-2-enoyl-CoA. Reaction R04754. No gene is listed for this step.
Step 14: trans-Dec-2-enoyl-CoA <=> (S)-Hydroxydecanoyl-CoA. (S)-Hydroxydecanoyl-CoA <=> trans-Dec-2-enoyl-CoA + H2O (R04744, EC 4.2.1.17). Catalysed by enoyl-CoA hydratase: B938_13230.
Step 15: (S)-Hydroxydecanoyl-CoA <=> 3-Oxodecanoyl-CoA. (S)-Hydroxydecanoyl-CoA + NAD+ <=> 3-Oxodecanoyl-CoA + NADH + H+ (R04743, EC 1.1.1.35). Catalysed by 3-hydroxyacyl-CoA dehydrogenase: B938_15330.
Step 16: 3-Oxodecanoyl-CoA <=> Octanoyl-CoA + Acetyl-CoA. Octanoyl-CoA + Acetyl-CoA <=> CoA + 3-Oxodecanoyl-CoA (R03778, EC 2.3.1.16). Catalysed by acetyl-CoA acyltransferase: B938_15325.
Step 17: Octanoyl-CoA => trans-Oct-2-enoyl-CoA. Reaction R03777. No gene is listed for this step.
Step 18: trans-Oct-2-enoyl-CoA <=> (S)-3-Hydroxyoctanoyl-CoA. (S)-3-Hydroxyoctanoyl-CoA <=> trans-Oct-2-enoyl-CoA + H2O (R04746, EC 4.2.1.17). Catalysed by enoyl-CoA hydratase: B938_13230.
Step 19: (S)-3-Hydroxyoctanoyl-CoA <=> 3-Oxooctanoyl-CoA. (S)-3-Hydroxyoctanoyl-CoA + NAD+ <=> 3-Oxooctanoyl-CoA + NADH + H+ (R04745, EC 1.1.1.35). Catalysed by 3-hydroxyacyl-CoA dehydrogenase: B938_15330.
Step 20: 3-Oxooctanoyl-CoA <=> Hexanoyl-CoA + Acetyl-CoA. Hexanoyl-CoA + Acetyl-CoA <=> CoA + 3-Oxooctanoyl-CoA (R04747, EC 2.3.1.16). Catalysed by acetyl-CoA acyltransferase: B938_15325.
Step 21: Hexanoyl-CoA => trans-Hex-2-enoyl-CoA. Reaction R04751. No gene is listed for this step.
Step 22: trans-Hex-2-enoyl-CoA <=> (S)-Hydroxyhexanoyl-CoA. Reaction R04749. No gene is listed for this step.
Step 23: (S)-Hydroxyhexanoyl-CoA <=> 3-Oxohexanoyl-CoA. (S)-Hydroxyhexanoyl-CoA + NAD+ <=> 3-Oxohexanoyl-CoA + NADH + H+ (R04748, EC 1.1.1.35). Catalysed by 3-hydroxyacyl-CoA dehydrogenase: B938_15330.
Step 24: 3-Oxohexanoyl-CoA <=> Butanoyl-CoA + Acetyl-CoA. Acetyl-CoA + Butanoyl-CoA <=> CoA + 3-Oxohexanoyl-CoA (R01177, EC 2.3.1.16, 2.3.1.9). Catalysed by acetyl-CoA C-acetyltransferase: B938_05080, B938_11600; acetyl-CoA acyltransferase: B938_15325.
Step 25: Butanoyl-CoA => Crotonoyl-CoA. Reaction R01175. No gene is listed for this step.
Step 26: Crotonoyl-CoA <=> (S)-3-Hydroxybutanoyl-CoA. (S)-3-Hydroxybutanoyl-CoA <=> Crotonoyl-CoA + H2O (R03026, EC 4.2.1.17). Catalysed by enoyl-CoA hydratase: B938_13230.
Step 27: (S)-3-Hydroxybutanoyl-CoA <=> Acetoacetyl-CoA. (S)-3-Hydroxybutanoyl-CoA + NAD+ <=> Acetoacetyl-CoA + NADH + H+ (R01975, EC 1.1.1.35). Catalysed by 3-hydroxyacyl-CoA dehydrogenase: B938_15330.
Step 28: Acetoacetyl-CoA <=> Acetyl-CoA. 2 Acetyl-CoA <=> CoA + Acetoacetyl-CoA (R00238, EC 2.3.1.16, 2.3.1.9). Catalysed by acetyl-CoA C-acetyltransferase: B938_05080, B938_11600; acetyl-CoA acyltransferase: B938_15325.

Further reactions
* Hexadecanoic acid <=> Palmitoyl-CoA. ATP + Hexadecanoic acid + CoA <=> AMP + Palmitoyl-CoA + Diphosphate (R01280, EC 6.2.1.3). Catalysed by long-chain-fatty-acid---CoA ligase: B938_05045, B938_13240.
* Primary alcohol <=> Aldehyde. Primary alcohol + NAD+ <=> Aldehyde + NADH + H+ (R00623, EC 1.1.1.1). Catalysed by S-(hydroxymethyl)glutathione dehydrogenase / alcohol dehydrogenase: B938_01540, B938_02700; alcohol dehydrogenase, propanol-preferring: B938_09025.
* Aldehyde <=> Fatty acid. Aldehyde + NAD+ + H2O <=> Fatty acid + NADH + H+ (R00631, EC 1.2.1.3). Catalysed by aldehyde dehydrogenase (NAD+): B938_09865, B938_13770, B938_18915.
* Fatty acid => alpha-Hydroxy fatty acid. [Reduced NADPH---hemoprotein reductase] + Fatty acid + Oxygen <=> alpha-Hydroxy fatty acid + [Oxidized NADPH---hemoprotein reductase] + H2O (R04121, EC 1.14.14.1). Catalysed by cytochrome P450 / NADPH-cytochrome P450 reductase: B938_03495, B938_12535.

Modules complete in this genome
* beta-Oxidation, acyl-CoA synthesis (M00086)
